pyruvate fermentation to ethanol I in an organism or community that the file does not name
Subsystem of B_longum_NCC2705 (cumbof/muODE), a genome-scale metabolic model of an organism or community that the file does not name. It holds 22 reactions and 6 genes.

1. Acetyl-CoA:formate C-acetyltransferase, EC 2.3.1.54
   Pyruvate + CoA => Acetyl-CoA + Formate  (cytosol)
   Genes: NC_004307_2_644

2. acetaldehyde:NAD+ oxidoreductase (CoA-acetylating), EC 1.2.1.10
   NAD + CoA + Acetaldehyde <=> H+ + NADH + Acetyl-CoA  (cytosol)
   Genes: NC_004307_2_1599

3. Ethanol:NAD+ oxidoreductase, EC 1.1.1.1
   NAD + Ethanol <=> H+ + NADH + Acetaldehyde  (cytosol)
   Genes: NC_004307_2_1599 or NC_004307_2_1693

4. Glycerol:NAD+ oxidoreductase, EC 1.1.1.1
   NAD + Glycerol <=> H+ + NADH + D-Glyceraldehyde  (cytosol)
   Genes: NC_004307_2_1011 or NC_004307_2_132 or NC_004307_2_1599 or NC_004307_2_1693 or NC_004307_2_978

5. butanal:NAD+ oxidoreductase (CoA-acylating), EC 1.2.1.10
   NAD + CoA + Butanal <=> H+ + NADH + Butyryl-CoA  (cytosol)
   Genes: NC_004307_2_1599

6. Retinol:NAD+ oxidoreductase, EC 1.1.1.1
   NAD + Retinol <=> H+ + NADH + Retinal  (cytosol)
   Genes: NC_004307_2_1599 or NC_004307_2_1693

7. (R)-Mevalonate:NAD+ oxidoreductase, EC 1.1.1.1
   NADH + Mevaldate => NAD + Mevalonic acid  (cytosol)
   Genes: NC_004307_2_1599 or NC_004307_2_1693

8. Propane-1,3-diol:NAD+ 1-oxidoreductase, EC 1.1.1.1
   H+ + NADH + Propanal <=> NAD + Optal  (cytosol)
   Genes: NC_004307_2_1599 or NC_004307_2_1693

9. Phenylethylalcohol:NAD+ oxidoreductase, EC 1.1.1.1
   NAD + 2-phenylethanol <=> H+ + NADH + alpha-Tolualdehyde  (cytosol)
   Genes: NC_004307_2_1599 or NC_004307_2_1693

10. 4-Hydroxyphenylethanol:NAD+ oxidoreductase, EC 1.1.1.1
   NAD + Tyrosol <=> H+ + NADH + 4-Hydroxyphenylacetaldehyde  (cytosol)
   Genes: NC_004307_2_1599 or NC_004307_2_1693

11. rxn03282, EC 1.1.1.1
   NAD + 5beta-Cholestane-3alpha,7alpha,26-triol <=> H+ + NADH + 3alpha,7alpha-Dihydroxy-5beta-cholestan-26-al  (cytosol)
   Genes: NC_004307_2_1599 or NC_004307_2_1693

12. 3,4-Dihydroxyphenylethyleneglycol:NAD+ oxidoreductase, EC 1.1.1.1
   NAD + 3,4-Dihydroxyphenylethyleneglycol <=> H+ + NADH + 3,4-Dihydroxymandelaldehyde  (cytosol)
   Genes: NC_004307_2_1599 or NC_004307_2_1693

13. 3-Methylbutanol:NAD(P) oxidoreductase, EC 1.1.1.1
   NAD + Isoamyl alcohol <=> H+ + NADH + 3-Methylbutanal  (cytosol)
   Genes: NC_004307_2_1599 or NC_004307_2_1693

14. 1-hydroxymethylnaphthalene:NAD+ oxidoreductase, EC 1.1.1.1
   NAD + 1-Naphthalenemethanol <=> H+ + NADH + 1-Naphthaldehyde  (cytosol)
   Genes: NC_004307_2_1599 or NC_004307_2_1693

15. (2-naphthyl)methanol:NAD+ oxidoreductase, EC 1.1.1.1
   NAD + (2-Naphthyl)methanol <=> H+ + NADH + 2-Naphthaldehyde  (cytosol)
   Genes: NC_004307_2_1599 or NC_004307_2_1693

16. propanoyl-CoA:formate C-propanoyltransferase, EC 2.3.1.54
   CoA + 2-Oxobutyrate => Formate + Propionyl-CoA  (cytosol)
   Genes: NC_004307_2_644

17. Trichloroethanol:NAD+ oxidoreductase, EC 1.1.1.1
   H+ + NADH + Chloral hydrate => H2O + NAD + Trichloroethanol  (cytosol)
   Genes: NC_004307_2_1599 or NC_004307_2_1693

18. alcophosphamide:NAD+ oxidoreductase, EC 1.1.1.1
   H+ + NADH + Aldophosphamide <=> NAD + Alcophosphamide  (cytosol)
   Genes: NC_004307_2_1599 or NC_004307_2_1693

19. 2-phenyl-1,3-propanediol monocarbamate:NAD+ oxidoreductase, EC 1.1.1.1
   NAD + 2-Phenyl-1,3-propanediol monocarbamate <=> H+ + NADH + 3-Carbamoyl-2-phenylpropionaldehyde  (cytosol)
   Genes: NC_004307_2_1599 or NC_004307_2_1693

20. 4-hydroxy-5-phenyltetrahydro-1,3-oxazin-2-one:NAD+ oxidoreductase, EC 1.1.1.1
   NAD + 4-Hydroxy-5-phenyltetrahydro-1,3-oxazin-2-one <=> H+ + NADH + 5-Phenyl-1,3-oxazinane-2,4-dione  (cytosol)
   Genes: NC_004307_2_1599 or NC_004307_2_1693

21. trans-3-Chloro-2-propene-1-ol:NAD+ oxidoreductase, EC 1.1.1.1
   NAD + trans-3-Chloro-2-propene-1-ol <=> H+ + NADH + 3-Chloroallyl aldehyde  (cytosol)
   Genes: NC_004307_2_1599 or NC_004307_2_1693

22. cis-3-Chloro-2-propene-1-ol:NAD+ oxidoreductase, EC 1.1.1.1
   NAD + cis-3-Chloro-2-propene-1-ol <=> H+ + NADH + cis-3-Chloroallyl aldehyde  (cytosol)
   Genes: NC_004307_2_1599 or NC_004307_2_1693

Genes: NC_004307_2_644, NC_004307_2_1599, NC_004307_2_1693, NC_004307_2_1011, NC_004307_2_132, NC_004307_2_978